Proline, 4-hydroxyproline uptake and utilization in Helicobacter pylori 26695
Subsystem of Helicobacter_pylori_26695_SEED_model (yw595/SEED), a genome-scale metabolic model of Helicobacter pylori 26695. It holds 3 reactions and 1 gene.

1. L-Glutamate 5-semialdehyde:NAD+ oxidoreductase, EC 1.5.1.12
   H2O + NAD + L-Glutamate5-semialdehyde <=> NADH + L-Glutamate + 2 H+  (cytosol)
   Genes: peg.55

2. trans-4-Hydroxy-L-proline:NAD+ oxidoreductase, EC 1.5.1.12
   FAD + trans-4-Hydroxy-L-proline <=> FADH2 + 3-Hydroxy-L-1-pyrroline-5-carboxylate  (cytosol)
   Genes: peg.55

3. Proline dehydrogenase, EC 1.5.99.8
   FAD + L-Proline <=> FADH2 + 1-Pyrroline-5-carboxylate  (cytosol)
   Genes: peg.55